One subsystem of Lactobacillus crispatus CTV-05 (Tjmoutinho/Lactobacillus), a genome-scale metabolic model of Lactobacillus crispatus: 5 reactions and 6 genes.
The model file names no subsystems; reactions are grouped by the subsystem or pathway that their identifiers have in BiGG, VMH, KEGG or MetaCyc, so a group may be only a fragment of its pathway.

1. Methylthioadenosine methylthioribohydrolase, EC 3.2.2.16, 3.2.2.9
   H2O + 5-Methylthioadenosine <-> Adenine + 5-Methylthio-D-ribose  (cytosol)
   Genes: 440496_._3_._peg_._945 and 440496_._3_._peg_._945

2. S-Adenosyl-L-homocysteine homocysteinylribohydrolase, EC 3.2.2.9
   H2O + S-Adenosyl-homocysteine <-> Adenine + S-Ribosylhomocysteine  (cytosol)
   Genes: 440496_._3_._peg_._945 and 440496_._3_._peg_._945

3. 3-Mercaptolactate:NAD+ oxidoreductase, EC 1.1.1.27
   NAD + 3-Mercaptolactate <-> NADH + H+ + Mercaptopyruvate  (cytosol)
   Genes: 440496_._3_._peg_._1828 or 440496_._3_._peg_._576

4. S-Adenosyl-L-methionine:L-homocysteine S-methyltransferase, EC 2.1.1.10
   S-Adenosyl-L-methionine + Homocysteine -> S-Adenosyl-homocysteine + L-Methionine + H+  (cytosol)
   Genes: 440496_._3_._peg_._775

5. ATP:L-methionine S-adenosyltransferase, EC 2.5.1.6
   H2O + ATP + L-Methionine -> Phosphate + PPi + S-Adenosyl-L-methionine + H+  (cytosol)
   Genes: 440496_._3_._peg_._1471 or 440496_._3_._peg_._1472

Subsystem: Cysteine and methionine metabolism